Pantothenate and CoA biosynthesis in Chlamydomonas reinhardtii
Subsystem of Model Exported from COBRA Toolbox (arendma/COMMIT), a genome-scale metabolic model of Chlamydomonas reinhardtii. It holds 22 reactions and 19 genes.

- 2-Dehydropantoate <-> 3-Methyl-2-oxobutanoate + Formaldehyde in the cytosol. 2-dehydropantoate formaldehyde-lyase (3-methyl-2-oxobutanoate-forming) (EC 2.1.2.11, 4.1.2.12), encoded by Cre12.g508550.t1.1.
- Apo-[acyl-carrier-protein] + CoA <-> acyl carrier protein + Adenosine 3',5'-bisphosphate in the cytosol. CoA:apo-[acyl-carrier-protein] pantetheinephosphotransferase, cytosol (EC 2.7.8.7), encoded by (Cre01.g018500.t1.1 and Cre13.g577100.t1.2) or (Cre07.g323750.t1.1 and Cre13.g577100.t1.2).
- Apo-[acyl-carrier-protein] + CoA <-> acyl carrier protein + Adenosine 3',5'-bisphosphate in the chloroplast. CoA:apo-[acyl-carrier-protein] pantetheinephosphotransferase, chloroplast (EC 2.7.8.7), encoded by (Cre01.g018500.t1.1 and Cre13.g577100.t1.2) or (Cre07.g323750.t1.1 and Cre13.g577100.t1.2).
- NADP+ + (R)-Pantoate <-> 2-Dehydropantoate + H+ + NADPH in the mitochondria. Pantoate:NADP+ 2-oxidoreductase, mitochondria, encoded by Cre03.g163350.t1.2.
- NADP+ + (R)-Pantoate <-> 2-Dehydropantoate + H+ + NADPH in the nucleus. Pantoate:NADP+ 2-oxidoreductase, nucleus (EC 1.1.1.169), encoded by Cre03.g163350.t1.2.
- Apo-[acyl-carrier-protein] + CoA <-> acyl carrier protein + Adenosine 3',5'-bisphosphate in the mitochondria. CoA:apo-[acyl-carrier-protein] pantetheinephosphotransferase, mitochondria, encoded by (Cre01.g018500.t1.1 and Cre13.g577100.t1.2) or (Cre07.g323750.t1.1 and Cre13.g577100.t1.2).
- N-((R)-pantothenoyl)-L-cysteine + ATP -> N-((R)-4-Phosphopantothenoyl)-L-cysteine + ADP + H+ in the cytosol. ATP:pantothenoyl-L-cysteine 4'-phosphotransferase (EC 2.7.1.33), encoded by Cre13.g572500.t1.2 or Cre13.g591400.t1.1.
- N-((R)-4-Phosphopantothenoyl)-L-cysteine + H+ -> CO2 + Pantetheine 4'-phosphate in the cytosol. L-cysteine carboxy-lyase, encoded by Cre10.g423450.t1.2.
- ATP + 2 H+ + Pantetheine 4'-phosphate <-> Dephospho-CoA + Diphosphate in the cytosol. ATP:pantetheine-4'-phosphate adenylyltransferase (EC 2.7.7.3), encoded by Cre13.g590550.t1.1.
- ATP + Dephospho-CoA -> ADP + CoA + H+ in the cytosol. ATP:dephospho-CoA 3'-phosphotransferase, encoded by Cre10.g436150.t1.1 or Cre13.g586250.t1.2.
- ATP + Pantetheine -> ADP + H+ + Pantetheine 4'-phosphate in the cytosol. ATP:pantetheine 4'-phosphotransferase (EC 2.7.1.33, 2.7.1.34), encoded by Cre13.g572500.t1.2 or Cre13.g591400.t1.1.
- ATP + (R)-Pantothenate -> D-4'-Phosphopantothenate + ADP + H+ in the cytosol. ATP:pantothenate 4'-phosphotransferase, encoded by Cre13.g572500.t1.2 or Cre13.g591400.t1.1.
- D-4'-Phosphopantothenate + ATP + L-Cysteine -> N-((R)-4-Phosphopantothenoyl)-L-cysteine + AMP + H+ + Diphosphate in the cytosol. 4'-Phosphopantothenate:L-cysteine ligase, encoded by Cre01.g048050.t1.2.
- D-4'-Phosphopantothenate + CTP + L-Cysteine -> N-((R)-4-Phosphopantothenoyl)-L-cysteine + CMP + H+ + Diphosphate in the cytosol. 4'-Phosphopantothenate:L-cysteine ligase (CTP), encoded by Cre01.g048050.t1.2.
- beta-Alanine + ATP + (R)-Pantoate -> AMP + 3 H+ + (R)-Pantothenate + Diphosphate in the mitochondria. Pantoate:beta-alanine ligase (AMP-forming) (EC 6.3.2.1), encoded by Cre02.g090150.t1.2.
- H+ + 2 Pyruvate -> (S)-2-Acetolactate + CO2 in the chloroplast. pyruvate:pyruvate acetaldehydetransferase (decarboxylating), chloroplast (EC 2.2.1.6), encoded by Cre01.g055453.t1.1 and Cre09.g386758.t1.1.
- (S)-2-Acetolactate + H+ + NADPH -> (R)-2,3-Dihydroxy-3-methylbutanoate + NADP+ in the chloroplast. 2,3-Dihydroxy-3-methylbutanoate:NADP+ oxidoreductase (isomerizing), chloroplast (EC 1.1.1.383, 1.1.1.86), encoded by Cre10.g434750.t1.2.
- H+ + 2 Pyruvate -> (S)-2-Acetolactate + CO2 in the mitochondria. pyruvate:pyruvate acetaldehydetransferase (decarboxylating), mitochondria, encoded by Cre01.g055453.t1.1 and Cre09.g386758.t1.1.
- (S)-2-Acetolactate + H+ + NADPH -> (R)-2,3-Dihydroxy-3-methylbutanoate + NADP+ in the mitochondria. 2,3-Dihydroxy-3-methylbutanoate:NADP+ oxidoreductase (isomerizing), mitochondria, encoded by Cre10.g434750.t1.2.
- (R)-2,3-Dihydroxy-3-methylbutanoate -> 3-Methyl-2-oxobutanoate + H2O in the mitochondria. 2,3-Dihydroxy-3-methylbutanoate hydro-lyase, encoded by Cre03.g206600.t1.2.
- 3-Methyl-2-oxobutanoate + L-Glutamate <-> 2-Oxoglutarate + L-Valine in the mitochondria. branched-chain-amino-acid transaminase, valine forming, mitochondria, encoded by Cre10.g458050.t1.2 or Cre05.g245900.t1.2.
- 3-Methyl-2-oxobutanoate + H2O + 5,10-Methylenetetrahydrofolate -> 2-Dehydropantoate + 5,6,7,8-Tetrahydrofolate in the mitochondria. 5,10-Methylenetetrahydrofolate:3-methyl-2-oxobutanoate hydroxymethyltransferase (EC 2.1.2.11), encoded by Cre12.g508550.t1.1.

Genes: Cre12.g508550.t1.1, Cre01.g018500.t1.1, Cre13.g577100.t1.2, Cre07.g323750.t1.1, Cre13.g590550.t1.1, Cre10.g458050.t1.2, Cre05.g245900.t1.2, Cre03.g163350.t1.2, Cre10.g436150.t1.1, Cre13.g586250.t1.2, Cre13.g572500.t1.2, Cre13.g591400.t1.1, Cre10.g423450.t1.2, Cre03.g206600.t1.2, Cre10.g434750.t1.2, Cre02.g090150.t1.2, Cre01.g055453.t1.1, Cre09.g386758.t1.1, Cre01.g048050.t1.2